Path2Models BMID000000142019: Pentose phosphate pathway
Organism: Deferribacter desulfuricans (strain DSM 14783 / JCM 11476 / NBRC 101012 / SSM1)
18 reactions and 23 genes.
The model assigns no subsystems; reactions are grouped by the KEGG pathway of their KEGG reaction, so a group may be only a fragment of its pathway. Arrows are two-way because the pipeline did not curate directions.

- D-fructofuranose 1,6-bisphosphate(4-) ⇌ D-glyceraldehyde 3-phosphate + glycerone phosphate in the intracellular. D-fructose-1,6-bisphosphate D-glyceraldehyde-3-phosphate-lyase (glycerone-phosphate-forming) (EC 4.1.2.13), encoded by DEFDS_0062 or MetaCyc_GJ90_62_MONOMER.
- D-glyceraldehyde 3-phosphate + acetaldehyde ⇌ 2-deoxy-D-ribofuranose 5-phosphate(2-) in the intracellular. 2-deoxy-D-ribose-5-phosphate acetaldehyde-lyase (D-glyceraldehyde-3-phosphate-forming) (EC 4.1.2.4), encoded by DEFDS_1075 or MetaCyc_GJ90_1065_MONOMER.
- 2-deoxy-alpha-D-ribose 1-phosphate(2-) ⇌ 2-deoxy-D-ribofuranose 5-phosphate(2-) in the intracellular. 2-deoxy-D-ribose 1-phosphate 1,5-phosphomutase (EC 5.4.2.7), no gene assigned.
- sedoheptulose 7-phosphate(2-) + D-glyceraldehyde 3-phosphate ⇌ D-xylulose 5-phosphate(2-) + D-ribose 5-phosphate in the intracellular. Sedoheptulose-7-phosphate:D-glyceraldehyde-3-phosphate glycolaldehyde transferase (EC 2.2.1.1), encoded by DEFDS_0073 or MetaCyc_GJ90_73_MONOMER.
- H(+) + AMP + 5-phosphoribosyl diphosphate ⇌ ATP + D-ribose 5-phosphate in the intracellular. ATP:D-ribose-5-phosphate diphosphotransferase (EC 2.7.6.1), encoded by DEFDS_0461 or MetaCyc_GJ90_457_MONOMER.
- D-ribulose 5-phosphate(2-) ⇌ D-ribose 5-phosphate in the intracellular. D-ribose-5-phosphate aldose-ketose-isomerase (EC 5.3.1.20, 5.3.1.6), encoded by DEFDS_0484 or MetaCyc_GJ90_481_MONOMER.
- alpha-D-ribose 1-phosphate(2-) ⇌ D-ribose 5-phosphate in the intracellular. D-Ribose 1,5-phosphomutase (EC 5.4.2.2, 5.4.2.7), encoded by DEFDS_0735.
- D-xylulose 5-phosphate(2-) ⇌ D-ribulose 5-phosphate(2-) in the intracellular. D-Ribulose-5-phosphate 3-epimerase (EC 5.1.3.1), encoded by DEFDS_2125 or MetaCyc_GJ90_2121_MONOMER.
- D-xylulose 5-phosphate(2-) + D-erythrose 4-phosphate(2-) ⇌ D-glyceraldehyde 3-phosphate + beta-D-fructofuranose 6-phosphate(2-) in the intracellular. D-Fructose 6-phosphate:D-glyceraldehyde-3-phosphate glycolaldehyde transferase (EC 2.2.1.1), encoded by DEFDS_0073 or MetaCyc_GJ90_73_MONOMER.
- D-erythrose 4-phosphate(2-) + beta-D-fructofuranose 6-phosphate(2-) ⇌ sedoheptulose 7-phosphate(2-) + D-glyceraldehyde 3-phosphate in the intracellular. sedoheptulose-7-phosphate:D-glyceraldehyde-3-phosphate glyceronetransferase (EC 2.2.1.2), encoded by DEFDS_0352 or MetaCyc_GJ90_353_MONOMER.
- H2O + NADP(+) + D-glyceraldehyde 3-phosphate ⇌ 2 H(+) + 3-phospho-D-glycerate + NADPH in the intracellular. D-glyceraldehyde 3-phosphate:NADP+ oxidoreductase (EC 1.2.1.9), encoded by DEFDS_0764.
- H(+) + D-fructofuranose 1,6-bisphosphate(4-) + ADP ⇌ ATP + beta-D-fructofuranose 6-phosphate(2-) in the intracellular. ATP:D-fructose-6-phosphate 1-phosphotransferase (EC 2.7.1.11), encoded by DEFDS_0940 or DEFDS_1408 or MetaCyc_GJ90_932_MONOMER.
- H2O + D-fructofuranose 1,6-bisphosphate(4-) ⇌ beta-D-fructofuranose 6-phosphate(2-) + phosphate in the intracellular. D-Fructose-1,6-bisphosphate 1-phosphohydrolase (EC 3.1.3.11), encoded by DEFDS_1408 or DEFDS_0940 or MetaCyc_GJ90_1398_MONOMER.
- beta-D-fructofuranose 6-phosphate(2-) ⇌ alpha-D-glucose 6-phosphate(2-) in the intracellular. alpha-D-Glucose 6-phosphate ketol-isomerase (EC 5.3.1.9), encoded by DEFDS_1026 or MetaCyc_GJ90_1016_MONOMER.
- alpha-D-glucose 6-phosphate(2-) ⇌ beta-D-glucose 6-phosphate(2-) in the intracellular. alpha-D-Glucose 6-phosphate ketol-isomerase (EC 5.1.3.15, 5.3.1.9), encoded by DEFDS_1026.
- H(+) + AMP + D-fructofuranose 1,6-bisphosphate(4-) ⇌ ADP + beta-D-fructofuranose 6-phosphate(2-) in the intracellular. ADP:D-fructose-6-phosphate 1-phosphotransferase (EC 2.7.1.146), encoded by DEFDS_0940 or DEFDS_1408.
- H(+) + 2-phospho-D-glycerate + ADP ⇌ D-glycerate + ATP in the intracellular. ATP:(R)-glycerate 2-phosphotransferase (EC 2.7.1.165, 2.7.1.31), encoded by MetaCyc_GJ90_1954_MONOMER.
- H(+) + reduced ferredoxin + D-glycerate ⇌ oxidized ferredoxin + H2O + D-glyceraldehyde in the intracellular. glyceraldehyde ferredoxin oxidoreductase (EC 1.2.7.5), encoded by DEFDS_0764.

Genes: DEFDS_0062, MetaCyc_GJ90_62_MONOMER, DEFDS_0940, DEFDS_1408, MetaCyc_GJ90_932_MONOMER, MetaCyc_GJ90_1398_MONOMER, DEFDS_1026, MetaCyc_GJ90_1016_MONOMER, DEFDS_1075, MetaCyc_GJ90_1065_MONOMER, DEFDS_0461, MetaCyc_GJ90_457_MONOMER, DEFDS_0073, MetaCyc_GJ90_73_MONOMER, DEFDS_0484, MetaCyc_GJ90_481_MONOMER, DEFDS_2125, MetaCyc_GJ90_2121_MONOMER, DEFDS_0352, MetaCyc_GJ90_353_MONOMER, DEFDS_0735, DEFDS_0764, MetaCyc_GJ90_1954_MONOMER